1357994.3 (emmamglass/Bacterial_Pathogens_GENRE_Database): Porphyrin and chlorophyll metabolism
Organism: Campylobacter jejuni subsp. jejuni 00-2425
20 reactions and 23 genes.
The model file names no subsystems; reactions are grouped by the subsystem or pathway that their identifiers have in BiGG, VMH, KEGG or MetaCyc, so a group may be only a fragment of its pathway.
Identifiers like kal:KALB_1452 are KEGG genes, often of other species, which seem to stand in for this genome's matching genes.

- Co2+ + Sirohydrochlorin <=> Cobalt-precorrin 2 + 2 H+ in the cytosol. Anaerobic Cobalt Chelatase (EC 4.99.1.3), encoded by kal:KALB_1452.
- S-Adenosyl-L-methionine + Cobalt-precorrin 6B <=> Cobalt-precorrin 7 + S-Adenosyl-homocysteine + H+ in the cytosol. rxn07588 (EC 2.1.1.-, 2.1.1.132), encoded by mmx:MmarC6_1451.
- UroporphyrinogenIII + 2 S-Adenosyl-L-methionine <=> Precorrin 2 + 2 S-Adenosyl-homocysteine + H+ in the cytosol. Uroporphyrinogen Methyltransferase (EC 2.1.1.107), encoded by abae:CL176_08965.
- Cobalt-precorrin 5B + S-Adenosyl-L-methionine <=> Cobalt-precorrin 6 + S-Adenosyl-homocysteine + H+ in the cytosol. S-Adenosyl-L-Methionine:Cobalt-Precorrin-5B (C1)-Methyltransferase (EC 2.1.1.195), encoded by fpr:FP2_02770 or pth:PTH_0951 or fpa:FPR_29210.
- O2 + 4 H+ + 4 Fe2+ <=> 4 fe3 + 2 H2O in the cytosol. Ferroxidase, Iron Ii:Oxygen Oxidoreductase (EC 1.16.3.1), encoded by msd:MYSTI_00116 or saci:Sinac_7157.
- UroporphyrinogenI + 4 H+ => CoproporphyrinogenI + 4 CO2 in the cytosol. RXN-10642 (EC 4.1.1.37), encoded by cje:Cj1243.
- Mg-Protoporphyrin IX 13-monomethyl ester + H2O + A <=> 13(1)-Hydroxy-Mg-protoporphyrin IX 13-monomethyl ester + AH2 in the cytosol. rxn11665, encoded by eac:EAL2_c06740.
- 13(1)-Hydroxy-Mg-protoporphyrin IX 13-monomethyl ester + A <=> 13(1)-Oxo-Mg-protoporphyrin IX 13-monomethyl ester + AH2 in the cytosol. rxn11666, encoded by eac:EAL2_c06740.
- 13(1)-Oxo-Mg-protoporphyrin IX 13-monomethyl ester + A <=> Divinylprotochlorophyllide + AH2 in the cytosol. rxn11667, encoded by eac:EAL2_c06740.
- L-Threonine phosphate + H+ => (R)-1-Aminopropan-2-yl phosphate + CO2 in the cytosol. L-threonine-O-3-phosphate carboxy-lyase (EC 4.1.1.81), encoded by drc:G0Q07_05775.
- CoproporphyrinogenIII + 2 S-Adenosyl-L-methionine <=> ProtoporphyrinogenIX + 2 5'-Deoxyadenosine + 2 CO2 + 2 L-Methionine in the cytosol. Coproporphyrinogen-Iii:S-Adenosyl-L-Methionine Oxidoreductase(Decarboxylating) (EC 1.3.98.3, 1.3.99.22), encoded by ccoh:SAMEA4530647_0698 or cje:Cj0992c or ckl:CKL_0899 or ccf:YSQ_02505.
- 3 O2 + 2 ProtoporphyrinogenIX <=> 6 H2O + 2 Protoporphyrin in the cytosol. Protoporphyrinogen-IX:oxygen oxidoreductase (EC 1.3.3.4), no gene assigned.
- Protoporphyrin + Fe2+ <=> Heme + 2 H+ in the cytosol. FCLT (EC 4.99.1.1), encoded by cje:Cj0503c.
- 2 5-Aminolevulinate => Porphobilinogen + 2 H2O + H+ in the cytosol. 5-Aminolevulinate hydro-lyase(adding 5-aminolevulinate and (EC 4.2.1.24), encoded by cje:Cj0995c.
- H2O + 4 Porphobilinogen => Hydroxymethylbilane + 4 NH3 in the cytosol. (4-[2-carboxyethyl]-3-[carboxymethyl]pyrrol-2-yl)methyltransferase (hydrolysing) (EC 2.5.1.61, 4.3.1.8), encoded by cjej:N564_00531.
- Hydroxymethylbilane <=> H2O + UroporphyrinogenIII in the cytosol. Hydroxymethylbilane hydro-lyase(cyclizing) (EC 4.2.1.75), encoded by cje:Cj1080c.
- 4 H+ + UroporphyrinogenIII => 4 CO2 + CoproporphyrinogenIII in the cytosol. Uroporphyrinogen Iii Decarboxylase (EC 4.1.1.37), encoded by cje:Cj1243.
- L-Glutamate1-semialdehyde <=> 5-Aminolevulinate in the cytosol. (S)-4-Amino-5-oxopentanoate 4,5-aminomutase (EC 5.4.3.8), encoded by cji:CJSA_0808.
- L-Glutamyl-tRNA-Glu + NADPH + H+ <=> tRNA-Glu + NADP + L-Glutamate1-semialdehyde in the cytosol. L-Glutamate-Semialdehyde: Nadp+ Oxidoreductase(L-Glutamyl-Trna(Glu)-Forming) (EC 1.2.1.70), encoded by cjn:ICDCCJ07001_488.
- ATP + L-Glutamate + tRNA-Glu <=> PPi + AMP + H+ + L-Glutamyl-tRNA-Glu in the cytosol. Glutamate--Trna Ligase (EC 6.1.1.17, 6.1.1.24), encoded by cji:CJSA_0800 or cje:Cj1288c.

Genes: ccoh:SAMEA4530647_0698, cje:Cj0992c, ckl:CKL_0899, ccf:YSQ_02505, kal:KALB_1452, cje:Cj0995c, cje:Cj0503c, cji:CJSA_0808, abae:CL176_08965, mmx:MmarC6_1451, msd:MYSTI_00116, saci:Sinac_7157, cjn:ICDCCJ07001_488, fpr:FP2_02770, pth:PTH_0951, fpa:FPR_29210, cje:Cj1243, cji:CJSA_0800, cje:Cj1288c, cjej:N564_00531, cje:Cj1080c, eac:EAL2_c06740, drc:G0Q07_05775